# Biosynthesis of cofactors - Alcaligenes faecalis ZD02 (part 2 of 2)
KEGG pathway afa01240
Organism: Alcaligenes faecalis ZD02 (Prokaryotes > Bacteria > Betaproteobacteria > Alcaligenes)
Derived from the reference map by orthology, which does not show that the pathway is active here.

Riboflavin biosynthesis, plants and bacteria, GTP => riboflavin/FMN/FAD (module M00125, partly present):
3. 5-Amino-6-(5'-phosphoribosylamino)uracil => 5-Amino-6-(5'-phospho-D-ribitylamino)uracil. 5-Amino-6-(5'-phospho-D-ribitylamino)uracil + NADP+ <=> 5-Amino-6-(5'-phosphoribosylamino)uracil + NADPH + H+ (R03458, EC 1.1.1.193). Catalysed by diaminohydroxyphosphoribosylaminopyrimidine deaminase / 5-amino-6-(5-phosphoribosylamino)uracil reductase: UZ73_13970.
4. 5-Amino-6-(5'-phospho-D-ribitylamino)uracil => 5-Amino-6-(1-D-ribitylamino)uracil. Reaction R07280. No gene is listed for this step.
5. New starting compound: D-Ribulose 5-phosphate => L-3,4-Dihydroxybutan-2-one 4-phosphate. D-Ribulose 5-phosphate <=> L-3,4-Dihydroxybutan-2-one 4-phosphate + Formate (R07281, EC 4.1.99.12). Catalysed by 3,4-dihydroxy 2-butanone 4-phosphate synthase / GTP cyclohydrolase II: UZ73_14845.
6. 5-Amino-6-(1-D-ribitylamino)uracil + L-3,4-Dihydroxybutan-2-one 4-phosphate => 6,7-Dimethyl-8-(D-ribityl)lumazine. 5-Amino-6-(1-D-ribitylamino)uracil + L-3,4-Dihydroxybutan-2-one 4-phosphate <=> 6,7-Dimethyl-8-(D-ribityl)lumazine + 2 H2O + Orthophosphate (R04457, EC 2.5.1.78). Catalysed by 6,7-dimethyl-8-ribityllumazine synthase: UZ73_12990, UZ73_14850.
7. 6,7-Dimethyl-8-(D-ribityl)lumazine => Riboflavin. 2 6,7-Dimethyl-8-(D-ribityl)lumazine <=> Riboflavin + 5-Amino-6-(1-D-ribitylamino)uracil (R00066, EC 2.5.1.9). Catalysed by riboflavin synthase: UZ73_18450.
8. Riboflavin => FMN. ATP + Riboflavin <=> ADP + FMN (R00549, EC 2.7.1.26). Catalysed by riboflavin kinase / FMN adenylyltransferase: UZ73_16735.
9. FMN => FAD. ATP + FMN <=> Diphosphate + FAD (R00161, EC 2.7.7.2). Catalysed by riboflavin kinase / FMN adenylyltransferase: UZ73_16735.

Tetrahydrofolate biosynthesis, mediated by ribA and trpF, GTP => THF (module M00840, partly present):
1. GTP => 2,5-Diamino-6-(5-phospho-D-ribosylamino)pyrimidin-4(3H)-one. Reaction R00425 (UZ73_02650, UZ73_14845), as in step 1 of module M00125.
2. 2,5-Diamino-6-(5-phospho-D-ribosylamino)pyrimidin-4(3H)-one => Dihydroneopterin phosphate. Reaction R11072. No gene is listed for this step.
3. Dihydroneopterin phosphate => 7,8-Dihydroneopterin. Reaction R04621. No gene is listed for this step.
4. 7,8-Dihydroneopterin => 6-(Hydroxymethyl)-7,8-dihydropterin. 7,8-Dihydroneopterin <=> Glycolaldehyde + 6-(Hydroxymethyl)-7,8-dihydropterin (R03504, EC 4.1.2.25). Catalysed by 7,8-dihydroneopterin aldolase/epimerase/oxygenase: UZ73_12815.
5. 6-(Hydroxymethyl)-7,8-dihydropterin => 6-Hydroxymethyl-7,8-dihydropterin diphosphate. ATP + 6-(Hydroxymethyl)-7,8-dihydropterin <=> AMP + 6-Hydroxymethyl-7,8-dihydropterin diphosphate (R03503, EC 2.7.6.3). Catalysed by 2-amino-4-hydroxy-6-hydroxymethyldihydropteridine diphosphokinase: UZ73_06470.
6. From the product of step 4: 6-(Hydroxymethyl)-7,8-dihydropterin => Dihydropteroate. 6-(Hydroxymethyl)-7,8-dihydropterin + 4-Aminobenzoate <=> Dihydropteroate + H2O (R03066, EC 2.5.1.15). Catalysed by dihydropteroate synthase: UZ73_06175.
7. From the product of step 5: 6-Hydroxymethyl-7,8-dihydropterin diphosphate => Dihydropteroate. 6-Hydroxymethyl-7,8-dihydropterin diphosphate + 4-Aminobenzoate <=> Diphosphate + Dihydropteroate (R03067, EC 2.5.1.15). Catalysed by dihydropteroate synthase: UZ73_06175.
8. Dihydropteroate => Dihydrofolate. ATP + Dihydropteroate + L-Glutamate <=> ADP + Orthophosphate + Dihydrofolate (R02237, EC 6.3.2.12, 6.3.2.17). Catalysed by dihydrofolate synthase / folylpolyglutamate synthase: UZ73_00490.
9. Dihydrofolate <=> Tetrahydrofolate. Tetrahydrofolate + NAD+ <=> Dihydrofolate + NADH + H+ (R00936, EC 1.5.1.3). Catalysed by dihydrofolate reductase: UZ73_07895. Alternatively: Tetrahydrofolate + NADP+ <=> Dihydrofolate + NADPH + H+ (R00939, EC 1.5.1.3). Catalysed by dihydrofolate reductase: UZ73_07895.

De novo pyrimidine biosynthesis, glutamine (+ PRPP) => UMP (module M00051, partly present):
1. L-Glutamine => Carbamoyl phosphate. 2 ATP + L-Glutamine + HCO3- + H2O <=> 2 ADP + Orthophosphate + L-Glutamate + Carbamoyl phosphate (R00575, EC 6.3.5.5). Catalysed by carbamoyl-phosphate synthase large subunit: carB (UZ73_06225); carbamoyl-phosphate synthase small subunit: UZ73_06230.
2. Carbamoyl phosphate => N-Carbamoyl-L-aspartate. Carbamoyl phosphate + L-Aspartate <=> Orthophosphate + N-Carbamoyl-L-aspartate (R01397, EC 2.1.3.2). Catalysed by aspartate carbamoyltransferase catalytic subunit: UZ73_01350.
3. N-Carbamoyl-L-aspartate => (S)-Dihydroorotate. (S)-Dihydroorotate + H2O <=> N-Carbamoyl-L-aspartate (R01993, EC 3.5.2.3). Catalysed by dihydroorotase: UZ73_04820, UZ73_17200.
4. (S)-Dihydroorotate => Orotate. (S)-Dihydroorotate + Quinone <=> Orotate + Hydroquinone (R01868, EC 1.3.5.2). Catalysed by dihydroorotate dehydrogenase: UZ73_04700.
5. Orotate + 5-Phospho-alpha-D-ribose 1-diphosphate => Orotidine 5'-phosphate. Orotidine 5'-phosphate + Diphosphate <=> Orotate + 5-Phospho-alpha-D-ribose 1-diphosphate (R01870, EC 2.4.2.10). Catalysed by orotate phosphoribosyltransferase: pyrE (UZ73_13520).
6. Orotidine 5'-phosphate => UMP. Orotidine 5'-phosphate <=> UMP + CO2 (R00965, EC 4.1.1.23). Catalysed by orotidine-5'-phosphate decarboxylase: pyrF (UZ73_14890).

Pyridoxal phosphate biosynthesis, erythrose-4P => pyridoxal-P (module M00124, partly present):
1. D-Erythrose 4-phosphate <=> 4-Phospho-D-erythronate. D-Erythrose 4-phosphate + NAD+ + H2O <=> 4-Phospho-D-erythronate + NADH + H+ (R01825, EC 1.2.1.72). Catalysed by D-erythrose 4-phosphate dehydrogenase: gapA (UZ73_18720).
2. 4-Phospho-D-erythronate <=> 2-Oxo-3-hydroxy-4-phosphobutanoate. Reaction R04210. No gene is listed for this step.
3. 2-Oxo-3-hydroxy-4-phosphobutanoate <=> O-Phospho-4-hydroxy-L-threonine. O-Phospho-4-hydroxy-L-threonine + 2-Oxoglutarate <=> 2-Oxo-3-hydroxy-4-phosphobutanoate + L-Glutamate (R05085, EC 2.6.1.52). Catalysed by phosphoserine aminotransferase: UZ73_02400, UZ73_04420.
4. O-Phospho-4-hydroxy-L-threonine => 2-Amino-3-oxo-4-phosphonooxybutyrate. O-Phospho-4-hydroxy-L-threonine + NAD+ <=> 2-Amino-3-oxo-4-phosphonooxybutyrate + NADH + H+ (R05681, EC 1.1.1.262). Catalysed by 4-hydroxythreonine-4-phosphate dehydrogenase: UZ73_05075.
5. 2-Amino-3-oxo-4-phosphonooxybutyrate => 3-Amino-2-oxopropyl phosphate. 2-Amino-3-oxo-4-phosphonooxybutyrate <=> 3-Amino-2-oxopropyl phosphate + CO2 (R07406, EC 1.1.1.262). Catalysed by 4-hydroxythreonine-4-phosphate dehydrogenase: UZ73_05075.
6. 3-Amino-2-oxopropyl phosphate => Pyridoxine phosphate. 3-Amino-2-oxopropyl phosphate + 1-Deoxy-D-xylulose 5-phosphate <=> Pyridoxine phosphate + Orthophosphate + 2 H2O (R05838, EC 2.6.99.2). Catalysed by pyridoxine 5-phosphate synthase: UZ73_00620.
7. Pyridoxine phosphate => Pyridoxal phosphate. Pyridoxine phosphate + Oxygen <=> Hydrogen peroxide + Pyridoxal phosphate (R00278, EC 1.4.3.5). Catalysed by pyridoxamine 5'-phosphate oxidase: UZ73_06865.

Thiamine biosynthesis, prokaryotes, AIR (+ DXP/tyrosine) => TMP/TPP (module M00127, partly present):
1. Sulfur-carrier protein => Adenylyl-[sulfur-carrier protein]. Reaction R07459. No gene is listed for this step.
2. Adenylyl-[sulfur-carrier protein] => Thiocarboxy-[sulfur-carrier protein]. Reaction R07461. No gene is listed for this step.
3. New starting compound: L-Tyrosine => Iminoglycine. Reaction R10246. No gene is listed for this step.
4. 1-Deoxy-D-xylulose 5-phosphate + Iminoglycine + Thiocarboxy-[sulfur-carrier protein] => 2-[(2R,5Z)-2-Carboxy-4-methylthiazol-5(2H)-ylidene]ethyl phosphate. 1-Deoxy-D-xylulose 5-phosphate + Iminoglycine + Thiocarboxy-[sulfur-carrier protein] <=> 2-[(2R,5Z)-2-Carboxy-4-methylthiazol-5(2H)-ylidene]ethyl phosphate + Sulfur-carrier protein + 2 H2O (R10247, EC 2.8.1.10). Catalysed by thiazole synthase: UZ73_00920, UZ73_13300.
5. 2-[(2R,5Z)-2-Carboxy-4-methylthiazol-5(2H)-ylidene]ethyl phosphate => 2-(2-Carboxy-4-methylthiazol-5-yl)ethyl phosphate. Reaction R09977. No gene is listed for this step.
6. New starting compound: Aminoimidazole ribotide => 4-Amino-2-methyl-5-(phosphooxymethyl)pyrimidine. Aminoimidazole ribotide + S-Adenosyl-L-methionine <=> 4-Amino-2-methyl-5-(phosphooxymethyl)pyrimidine + 5'-Deoxyadenosine + L-Methionine + Formate + CO (R03472, EC 4.1.99.17). Catalysed by phosphomethylpyrimidine synthase: UZ73_13610.
7. 4-Amino-2-methyl-5-(phosphooxymethyl)pyrimidine => 4-Amino-5-hydroxymethyl-2-methylpyrimidine diphosphate. ATP + 4-Amino-2-methyl-5-(phosphooxymethyl)pyrimidine <=> ADP + 4-Amino-5-hydroxymethyl-2-methylpyrimidine diphosphate (R04509, EC 2.7.4.7). Catalysed by hydroxymethylpyrimidine/phosphomethylpyrimidine kinase: UZ73_13295, UZ73_13685, UZ73_17255.
8. 4-Amino-5-hydroxymethyl-2-methylpyrimidine diphosphate + 2-(2-Carboxy-4-methylthiazol-5-yl)ethyl phosphate => Thiamin monophosphate. 4-Amino-5-hydroxymethyl-2-methylpyrimidine diphosphate + 2-(2-Carboxy-4-methylthiazol-5-yl)ethyl phosphate <=> Thiamin monophosphate + Diphosphate + CO2 (R10712, EC 2.5.1.3). Catalysed by thiamine-phosphate pyrophosphorylase: UZ73_13680.
9. Thiamin monophosphate => Thiamin diphosphate. ATP + Thiamin monophosphate <=> ADP + Thiamin diphosphate (R00617, EC 2.7.4.16). Catalysed by thiamine-monophosphate kinase: UZ73_14860.

NAD biosynthesis, tryptophan => quinolinate => NAD (module M00912, partly present):
1. L-Tryptophan => L-Formylkynurenine. L-Tryptophan + Oxygen <=> L-Formylkynurenine (R00678, EC 1.13.11.11). Catalysed by tryptophan 2,3-dioxygenase: UZ73_11950.
2. L-Formylkynurenine => L-Kynurenine. Reaction R01959. No gene is listed for this step.
3. L-Kynurenine => 3-Hydroxy-L-kynurenine. Reaction R01960. No gene is listed for this step.
4. 3-Hydroxy-L-kynurenine => 3-Hydroxyanthranilate. 3-Hydroxy-L-kynurenine + H2O <=> 3-Hydroxyanthranilate + L-Alanine (R02668, EC 3.7.1.3). Catalysed by kynureninase: UZ73_08295.
5. 3-Hydroxyanthranilate => 2-Amino-3-carboxymuconate semialdehyde. Reaction R02665. No gene is listed for this step.
6. 2-Amino-3-carboxymuconate semialdehyde => Quinolinate. Quinolinate + H2O <=> 2-Amino-3-carboxymuconate semialdehyde (R04293). Non-enzymatic.
7. Quinolinate => Nicotinate D-ribonucleotide. Reaction R03348 (UZ73_15755), as in step 3 of module M00115.
8. Nicotinate D-ribonucleotide => Deamino-NAD+. Reaction R03005 (UZ73_02940), as in step 4 of module M00115.
9. Deamino-NAD+ => NAD+. Reaction R00189 (UZ73_08490), as in step 5 of module M00115.

Pantothenate biosynthesis, valine/L-aspartate => pantothenate (module M00119, partly present):
1. L-Valine <=> 3-Methyl-2-oxobutanoic acid. L-Valine + 2-Oxoglutarate <=> 3-Methyl-2-oxobutanoic acid + L-Glutamate (R01214, EC 2.6.1.42). Catalysed by branched-chain amino acid aminotransferase: UZ73_09020.
2. 3-Methyl-2-oxobutanoic acid => 2-Dehydropantoate. 5,10-Methylenetetrahydrofolate + 3-Methyl-2-oxobutanoic acid + H2O <=> Tetrahydrofolate + 2-Dehydropantoate (R01226, EC 2.1.2.11). Catalysed by 3-methyl-2-oxobutanoate hydroxymethyltransferase: UZ73_11930.
3. 2-Dehydropantoate => (R)-Pantoate. Reaction R02472. No gene is listed for this step.
4. New starting compound: L-Aspartate => beta-Alanine. L-Aspartate <=> beta-Alanine + CO2 (R00489, EC 4.1.1.11). Catalysed by aspartate 1-decarboxylase: UZ73_10265.
5. (R)-Pantoate + beta-Alanine => Pantothenate. ATP + (R)-Pantoate + beta-Alanine <=> AMP + Diphosphate + Pantothenate (R02473, EC 6.3.2.1). Catalysed by pantoate--beta-alanine ligase: UZ73_13400.

C1-unit interconversion, prokaryotes (module M00140, partly present):
1. Tetrahydrofolate => 5,10-Methylenetetrahydrofolate. 5,10-Methylenetetrahydrofolate + Glycine + H2O <=> Tetrahydrofolate + L-Serine (R00945, EC 2.1.2.1). Catalysed by glycine hydroxymethyltransferase: glyA (UZ73_04415), UZ73_04430, glyA (UZ73_13960).
2. 5,10-Methylenetetrahydrofolate <=> 5,10-Methenyltetrahydrofolate. 5,10-Methylenetetrahydrofolate + NADP+ <=> 5,10-Methenyltetrahydrofolate + NADPH (R01220, EC 1.5.1.5). Catalysed by methylenetetrahydrofolate dehydrogenase (NADP+) / methenyltetrahydrofolate cyclohydrolase: UZ73_00520.
3. 5,10-Methenyltetrahydrofolate <=> 10-Formyltetrahydrofolate. 5,10-Methenyltetrahydrofolate + H2O <=> 10-Formyltetrahydrofolate + H+ (R01655, EC 3.5.4.9). Catalysed by methylenetetrahydrofolate dehydrogenase (NADP+) / methenyltetrahydrofolate cyclohydrolase: UZ73_00520.
4. 10-Formyltetrahydrofolate => Tetrahydrofolate. Reaction R00943. No gene is listed for this step.

Further reactions:
  Hydrogenobyrinate a,c diamide => Cob(II)yrinate a,c diamide. Hydrogenobyrinate a,c diamide + Cobalt ion + ATP + H2O <=> Cob(II)yrinate a,c diamide + Orthophosphate + ADP + H+ (R05227, EC 6.6.1.2). Catalysed by cobaltochelatase CobS: UZ73_00930; cobaltochelatase CobT: UZ73_00935.
  Demethylmenaquinol => Menaquinol. Demethylmenaquinol + S-Adenosyl-L-methionine <=> Menaquinol + S-Adenosyl-L-homocysteine (R09736, EC 2.1.1.163). Catalysed by demethylmenaquinone methyltransferase / 2-methoxy-6-polyprenyl-1,4-benzoquinol methylase: UZ73_13250.
  Cob(II)yrinate a,c diamide => Adenosyl cobyrinate a,c diamide. 2 ATP + 2 Cob(II)yrinate a,c diamide + [Reduced NADPH---hemoprotein reductase] <=> 2 Triphosphate + 2 Adenosyl cobyrinate a,c diamide + [Oxidized NADPH---hemoprotein reductase] (R12184, EC 2.5.1.17). Catalysed by cob(I)alamin adenosyltransferase: UZ73_08665.
  Coproporphyrin III => Fe-coproporphyrin III. Fe-coproporphyrin III + 2 H+ <=> Coproporphyrin III + Fe2+ (R11329, EC 4.99.1.9). Catalysed by protoporphyrin/coproporphyrin ferrochelatase: UZ73_03970.
  D-Glucose 1-phosphate => UDP-glucose. UTP + D-Glucose 1-phosphate <=> Diphosphate + UDP-glucose (R00289, EC 2.7.7.9). Catalysed by UTP--glucose-1-phosphate uridylyltransferase: UZ73_09435.
  3-Aminopropanal => beta-Alanine. 3-Aminopropanal + NAD+ + H2O <=> beta-Alanine + NADH + H+ (R00904, EC 1.2.1.3). Catalysed by aldehyde dehydrogenase (NAD+): UZ73_06945.
  8-Amino-7-(carboxyamino)nonanoate => Dethiobiotin. 8-Amino-7-(carboxyamino)nonanoate + ATP <=> Dethiobiotin + ADP + Orthophosphate (R12934, EC 6.3.3.3). Catalysed by dethiobiotin synthetase: UZ73_05970.
  Siroheme => 12,18-Didecarboxysiroheme. Siroheme <=> 12,18-Didecarboxysiroheme + 2 CO2 (R12000, EC 4.1.1.111). Catalysed by siroheme decarboxylase: UZ73_01540, UZ73_01545, UZ73_01550.
  Chorismate => 4-Amino-4-deoxychorismate. Chorismate + L-Glutamine <=> 4-Amino-4-deoxychorismate + L-Glutamate (R01716, EC 2.6.1.85). Catalysed by para-aminobenzoate synthetase component I: UZ73_06845.
  4-Amino-4-deoxychorismate => 4-Aminobenzoate. 4-Amino-4-deoxychorismate <=> 4-Aminobenzoate + Pyruvate (R05553, EC 4.1.3.38). Catalysed by 4-amino-4-deoxychorismate lyase: UZ73_06850.
  Phylloquinone => Phylloquinol. Phylloquinone + NADH + H+ <=> Phylloquinol + NAD+ (R03816, EC 1.6.5.2). Catalysed by NAD(P)H dehydrogenase (quinone): UZ73_05640.
  Heme => Heme O. Heme + H2O + trans,trans-Farnesyl diphosphate <=> Heme O + Diphosphate (R07411, EC 2.5.1.141). Catalysed by heme o synthase: UZ73_11700.
  Heme O => Heme A. Heme O + H2O + 2 Acceptor <=> Heme A + 2 Reduced acceptor (R07412, EC 1.17.99.9). Catalysed by heme a synthase: UZ73_11705.
  GTP => 7,8-Dihydroneopterin 3'-triphosphate. GTP + H2O <=> 7,8-Dihydroneopterin 3'-triphosphate + Formate (R00424, EC 3.5.4.16). Catalysed by GTP cyclohydrolase IB: UZ73_05110, UZ73_17185.
  4-Methyl-5-(2-phosphooxyethyl)thiazole + 4-Amino-5-hydroxymethyl-2-methylpyrimidine diphosphate => Thiamin monophosphate. 4-Amino-5-hydroxymethyl-2-methylpyrimidine diphosphate + 4-Methyl-5-(2-phosphooxyethyl)thiazole <=> Diphosphate + Thiamin monophosphate (R03223, EC 2.5.1.3). Catalysed by thiamine-phosphate pyrophosphorylase: UZ73_13680.
  Menaquinone => Menaquinol. Menaquinone + H+ + NADH <=> Menaquinol + NAD+ (R02964, EC 1.6.5.2). Catalysed by NAD(P)H dehydrogenase (quinone): UZ73_05640.
  NAD+ => NADP+. ATP + NAD+ <=> ADP + NADP+ (R00104, EC 2.7.1.23). Catalysed by NAD+ kinase: ppnK (UZ73_03980).
  Dihydrofolate <=> Folate. Dihydrofolate + NAD+ <=> Folate + NADH + H+ (R02235, EC 1.5.1.3). Catalysed by dihydrofolate reductase: UZ73_07895.
  Folate => Tetrahydrofolate. Tetrahydrofolate + 2 NAD+ <=> Folate + 2 NADH + 2 H+ (R00937, EC 1.5.1.3). Catalysed by dihydrofolate reductase: UZ73_07895.
  Tetrahydrofolate <=> THF-L-glutamate. ATP + Tetrahydrofolate + L-Glutamate <=> ADP + Orthophosphate + THF-L-glutamate (R00942, EC 6.3.2.17). Catalysed by dihydrofolate synthase / folylpolyglutamate synthase: UZ73_00490.
  Folate => Tetrahydrofolate. Tetrahydrofolate + 2 NADP+ <=> Folate + 2 NADPH + 2 H+ (R00940, EC 1.5.1.3). Catalysed by dihydrofolate reductase: UZ73_07895.
  Dihydrofolate <=> Folate. Dihydrofolate + NADP+ <=> Folate + NADPH + H+ (R02236, EC 1.5.1.3). Catalysed by dihydrofolate reductase: UZ73_07895.
  4-Amino-5-hydroxymethyl-2-methylpyrimidine => 4-Amino-2-methyl-5-(phosphooxymethyl)pyrimidine. ATP + 4-Amino-5-hydroxymethyl-2-methylpyrimidine <=> ADP + 4-Amino-2-methyl-5-(phosphooxymethyl)pyrimidine (R03471, EC 2.7.1.49). Catalysed by hydroxymethylpyrimidine/phosphomethylpyrimidine kinase: UZ73_13295, UZ73_13685, UZ73_17255.
  Enzyme N6-(dihydrolipoyl)lysine <=> Enzyme N6-(lipoyl)lysine. Enzyme N6-(dihydrolipoyl)lysine + NAD+ <=> Enzyme N6-(lipoyl)lysine + NADH + H+ (R07618, EC 1.8.1.4). Catalysed by dihydrolipoyl dehydrogenase: UZ73_00495, UZ73_00545, UZ73_05370.
  Pyridoxal <=> Pyridoxal phosphate. ATP + Pyridoxal <=> ADP + Pyridoxal phosphate (R00174, EC 2.7.1.35). Catalysed by pyridoxine kinase: pdxK (UZ73_04450).
  L-Methionine => S-Adenosyl-L-methionine. Orthophosphate + Diphosphate + S-Adenosyl-L-methionine <=> ATP + L-Methionine + H2O (R00177, EC 2.5.1.6). Catalysed by S-adenosylmethionine synthetase: UZ73_08585.
  Nicotinate => Nicotinate D-ribonucleotide. Nicotinate D-ribonucleotide + Diphosphate + ADP + Orthophosphate <=> Nicotinate + 5-Phospho-alpha-D-ribose 1-diphosphate + ATP + H2O + H+ (R01724, EC 6.3.4.21). Catalysed by nicotinate phosphoribosyltransferase: UZ73_03420.
  Cob(I)alamin => Cobamide coenzyme. ATP + Cob(I)alamin <=> Triphosphate + Cobamide coenzyme (R01492, EC 2.5.1.17). Catalysed by cob(I)alamin adenosyltransferase: UZ73_08665.
  Pyridoxine <=> Pyridoxine phosphate. ATP + Pyridoxine <=> ADP + Pyridoxine phosphate (R01909, EC 2.7.1.35). Catalysed by pyridoxine kinase: pdxK.
  3-(4-Hydroxyphenyl)pyruvate => Homogentisate. 3-(4-Hydroxyphenyl)pyruvate + Oxygen <=> Homogentisate + CO2 (R02521, EC 1.13.11.27). Catalysed by 4-hydroxyphenylpyruvate dioxygenase: UZ73_04660.
  L-Cysteine => [Enzyme]-S-sulfanylcysteine. [Enzyme]-cysteine + L-Cysteine <=> [Enzyme]-S-sulfanylcysteine + L-Alanine (R07460, EC 2.8.1.7). Catalysed by cysteine desulfurase: UZ73_16970.
  Octanoic acid => [Lipoyl-carrier protein E2]-N6-octanoyl-L-lysine. ATP + Octanoic acid + Lipoyl-carrier protein E2 <=> [Lipoyl-carrier protein E2]-N6-octanoyl-L-lysine + AMP + Diphosphate (R12429, EC 6.3.1.20). Catalysed by lipoate---protein ligase: UZ73_02300.
  7,8-Dihydrobiopterin => Tetrahydrobiopterin. Tetrahydrobiopterin + NADP+ <=> 7,8-Dihydrobiopterin + NADPH + H+ (R11765, EC 1.5.1.3). Catalysed by dihydrofolate reductase: UZ73_07895.
  THF-polyglutamate <=> THF-polyglutamate. ATP + THF-polyglutamate(n) + L-Glutamate <=> ADP + Orthophosphate + THF-polyglutamate(n+1) (R04241, EC 6.3.2.17). Catalysed by dihydrofolate synthase / folylpolyglutamate synthase: UZ73_00490.

Other genes on the map:
  UZ73_09305: sterol-binding protein [K24843]

Modules complete in this genome:
  Adenine ribonucleotide biosynthesis, IMP => ADP,ATP (M00049)
  Pyrimidine ribonucleotide biosynthesis, UMP => UDP/UTP,CDP/CTP (M00052)
  NAD biosynthesis, aspartate => quinolinate => NAD (M00115)
  Ubiquinone biosynthesis, prokaryotes, chorismate (+ polyprenyl-PP) => ubiquinol (M00117)
  Glutathione biosynthesis, glutamate => glutathione (M00118)
  Coenzyme A biosynthesis, pantothenate => CoA (M00120)
  Heme biosynthesis, plants and bacteria, glutamate => heme (M00121)
  Biotin biosynthesis, pimeloyl-ACP/CoA => biotin (M00123)
  Siroheme biosynthesis, glutamyl-tRNA => siroheme (M00846)
  Lipoic acid biosynthesis, plants and bacteria, octanoyl-ACP => dihydrolipoyl-E2/H (M00881)
  Molybdenum cofactor biosynthesis, GTP => molybdenum cofactor (M00880)
  Ubiquinone biosynthesis, O2-independent, prokaryotes, chorismate (+ polyprenyl-PP) => ubiquinol (M00989)
